Bacillus subtilis 168 iYO844; starch-helper test configuration (mifne/co-cultivation-metabolic-atlas): Tyrosine, Tryptophan, and Phenylalanine Metabolism
Organism: Bacillus subtilis subsp. subtilis str. 168
17 reactions and 20 genes.
The model file names no subsystems; reactions are grouped by the subsystem or pathway that their identifiers have in BiGG, VMH, KEGG or MetaCyc, so a group may be only a fragment of its pathway.

1. 3-deoxy-D-arabino-heptulosonate 7-phosphate synthetase, EC 2.5.1.54
   D-Erythrose 4-phosphate + H2O + Phosphoenolpyruvate -> 2-Dehydro-3-deoxy-D-arabino-heptonate 7-phosphate + Phosphate  (cytosol)
   Genes: aroX [BSU29750]

2. 3-dehydroquinate synthase, EC 4.2.3.4
   2-Dehydro-3-deoxy-D-arabino-heptonate 7-phosphate -> 3-Dehydroquinate + Phosphate  (cytosol)
   Genes: aroB [BSU22700]

3. 3-dehydroquinate dehydratase, irreversible, EC 4.2.1.10
   3-Dehydroquinate <-> 3-Dehydroshikimate + H2O  (cytosol)
   Genes: aroC [BSU23080]

4. Shikimate dehydrogenase, EC 1.1.1.25, 1.1.1.282
   3-Dehydroshikimate + H+ + Nicotinamide adenine dinucleotide phosphate - reduced <-> Nicotinamide adenine dinucleotide phosphate + Shikimate  (cytosol)
   Genes: aroE [BSU25660]

5. Shikimate kinase, EC 2.7.1.71
   ATP + Shikimate -> ADP + H+ + Shikimate 5-phosphate  (cytosol)
   Genes: aroK [BSU03150]

6. 3-phosphoshikimate 1-carboxyvinyltransferase, EC 2.5.1.19
   Phosphoenolpyruvate + Shikimate 5-phosphate <-> 5-O-(1-Carboxyvinyl)-3-phosphoshikimate + Phosphate  (cytosol)
   Genes: aroA [BSU22600]

7. Chorismate synthase, EC 4.2.3.5
   5-O-(1-Carboxyvinyl)-3-phosphoshikimate -> Chorismate + Phosphate  (cytosol)
   Genes: aroF [BSU22710]

8. Anthranilate synthase, EC 4.1.3.27
   Chorismate + L-Glutamine -> Anthranilate + L-Glutamate + H+ + Pyruvate  (cytosol)
   Genes: pabA [BSU00750] and trpE [BSU22680]

9. Anthranilate phosphoribosyltransferase, EC 2.4.2.18
   Anthranilate + 5-Phospho-alpha-D-ribose 1-diphosphate -> Diphosphate + N-(5-Phospho-D-ribosyl)anthranilate  (cytosol)
   Genes: trpD [BSU22670]

10. Phosphoribosylanthranilate isomerase (irreversible), EC 5.3.1.24
   N-(5-Phospho-D-ribosyl)anthranilate <-> 1-(2-Carboxyphenylamino)-1-deoxy-D-ribulose 5-phosphate  (cytosol)
   Genes: trpF [BSU22650]

11. Indole-3-glycerol-phosphate synthase, EC 4.1.1.48
   1-(2-Carboxyphenylamino)-1-deoxy-D-ribulose 5-phosphate + H+ -> C'-(3-Indolyl)-glycerol 3-phosphate + CO2 + H2O  (cytosol)
   Genes: trpC [BSU22660]

12. Tryptophan synthase (indoleglycerol phosphate), EC 4.2.1.20
   C'-(3-Indolyl)-glycerol 3-phosphate + L-Serine -> Glyceraldehyde 3-phosphate + H2O + L-Tryptophan  (cytosol)
   Genes: trpB [BSU22640] and trpA [BSU22630]

13. Phenylalanine transaminase, EC 2.6.1.57, 2.6.1.5, 2.6.1.9, 2.6.1.1
   2-Oxoglutarate + L-Phenylalanine <-> L-Glutamate + Phenylpyruvate  (cytosol)
   Genes: hisC [BSU22620] or hisH [BSU34890]

14. Tyrosine transaminase, EC 2.6.1.57, 2.6.1.5, 2.6.1.9, 2.6.1.1
   2-Oxoglutarate + L-Tyrosine <-> 3-(4-Hydroxyphenyl)pyruvate + L-Glutamate  (cytosol)
   Genes: hisC [BSU22620] or hisH [BSU34890]

15. Chorismate mutase, EC 5.4.99.5
   Chorismate -> Prephenate  (cytosol)
   Genes: aroH [BSU22690] or thrR [BSU27910] or aroX [BSU29750]

16. Prephenate dehydrogenase, EC 1.3.1.12
   Nicotinamide adenine dinucleotide + Prephenate -> 3-(4-Hydroxyphenyl)pyruvate + CO2 + Nicotinamide adenine dinucleotide - reduced  (cytosol)
   Genes: tyrA [BSU22610]

17. Prephenate dehydratase, EC 4.2.1.91, 4.2.1.51
   H+ + Prephenate -> CO2 + H2O + Phenylpyruvate  (cytosol)
   Genes: pheA [BSU27900]

Genes: trpD, pabA, trpE, aroX, aroH, thrR, aroF, aroC, aroB, trpC, hisC, hisH, tyrA, pheA, trpF, aroE, aroK, aroA, trpB, trpA